SRR9221904.asm1 (Gibbons-Lab/2021_microbiome_course_data): Pyruvate metabolism
Organism: an organism or community that the file does not name
14 reactions and 21 genes.
The model file names no subsystems; reactions are grouped by the subsystem or pathway that their identifiers have in BiGG, VMH, KEGG or MetaCyc, so a group may be only a fragment of its pathway.

- Acetate + ATP ⇌ Acetyl phosphate + ADP in the cytosol. Acetate kinase (EC 2.7.2.1, 2.7.2.15), encoded by k79_72_87.
- Acetyl-CoA + Phosphate ⇌ Acetyl phosphate + CoA in the cytosol. Phosphotransacetylase (EC 2.3.1.8), encoded by k79_42_46 or k79_78_28.
- L-Lactaldehyde + NAD+ ⇌ H+ + Methylglyoxal + NADH in the cytosol. Alcohol dehydrogenase (L-lactaldehyde) (EC 1.1.1.21, 1.1.1.6, 1.1.1.78), encoded by k79_44_6.
- H2O + Methylglyoxal + NAD+ → 2 H+ + NADH + Pyruvate in the cytosol. PANO, encoded by k79_30_63.
- D-Lactate + NAD+ ⇌ H+ + NADH + Pyruvate in the cytosol. D-lactate dehydrogenase (EC 1.1.1.28), encoded by k79_44_10.
- CoA + Pyruvate → Acetyl-CoA + Formate in the cytosol. Pyruvate formate lyase (EC 2.3.1.54), encoded by k79_101_187 or k79_78_40 or k79_78_41 or (k79_78_40 and k79_78_41).
- Acetaldehyde + CoA + NAD+ ⇌ Acetyl-CoA + H+ + NADH in the cytosol. Acetaldehyde dehydrogenase (acetylating) (EC 1.2.1.10), encoded by k79_100_32 or k79_21_80 or k79_42_14.
- CoA + Flavodoxin (oxidized) - obsolete + H+ + Pyruvate → Acetyl-CoA + CO2 + Flavodoxin (reduced) - obsolete in the cytosol. Pyruvate flavodoxin oxidoreductase (EC 1.2.7.-, 1.2.7.1), encoded by k79_100_101.
- Acetol cytosol + H+ + NADPH → (S)-Propane-1,2-diol + NADP+ in the cytosol. Aldose reductase (acetol), encoded by k79_37_102 or k79_42_14 or k79_44_20.
- L-Lactate ⇌ D-Lactate in the cytosol. Lactate racemase (EC 5.1.2.1), encoded by k79_107_88.
- ATP [cytosol] + H2O [cytosol] + Sodium [cytosol] → ADP [cytosol] + H+ [cytosol] + Sodium [extracellular space] + Phosphate [cytosol]. Sodium transport out via ABC system (EC 3.6.3.15, 3.6.3.7), encoded by k79_104_16 or k79_105_18.
- H+ + Oxaloacetate → CO2 + Pyruvate in the cytosol. Oxaloacetate decarboxylase (EC 1.1.1.38, 1.1.1.40, 4.1.1.3), encoded by k79_25_14 or k79_42_46.
- Acetaldehyde + H+ + NADH ⇌ Ethanol + NAD+ in the cytosol. Alcohol dehydrogenase  reverse rxn  acetaldehyde   ethanol (EC 1.1.1.1, 1.1.1.71), encoded by k79_28_55.
- Ethanol + NAD+ ⇌ Acetaldehyde + H+ + NADH in the cytosol. Alcohol dehydrogenase (ethanol) (EC 1.1.1.1, 1.1.1.71), encoded by k79_100_32 or k79_11_40 or k79_21_80 or k79_28_55 or k79_42_14.

Genes: k79_100_32, k79_21_80, k79_42_14, k79_72_87, k79_44_6, k79_28_55, k79_11_40, k79_37_102, k79_44_20, k79_44_10, k79_107_88, k79_104_16, k79_105_18, k79_25_14, k79_42_46, k79_30_63, k79_101_187, k79_78_40, k79_78_41, k79_100_101, k79_78_28